One subsystem of AGORA2 Plesiomonas shigelloides 302 73, a genome-scale metabolic model of Plesiomonas shigelloides 302 73, version 2.01: 30 reactions and 19 genes.
Reactions are grouped by the subsystem they have in other AGORA2 strains.

reaction | equation | compartment | EC | gene rule | PMID
3-deoxy-D-manno-octulosonic-acid 8-phosphate synthease, reversible | D-Arabinose 5-phosphate + H2O + Phosphoenolpyruvate <-> 3-Deoxy-D-manno-octulosonate 8-phosphate + phosphate | cytoplasm | 2.5.1.55 | g.31988.CDS.279 | -
3-deoxy-manno-octulosonate-8-phosphatase | H2O + 3-Deoxy-D-manno-octulosonate 8-phosphate -> 3-Deoxy-D-manno-2-octulosonate + phosphate | cytoplasm | 3.1.3.45 | g.31988.CDS.1307 | -
3-deoxy-manno-octulosonate cytidylyltransferase | CTP + 3-Deoxy-D-manno-2-octulosonate -> CMP-3-deoxy-D-manno-octulosonate + Diphosphate | cytoplasm | 2.7.7.38 | g.31988.CDS.755 or g.31988.CDS.2291 | -
3-deoxy-D-manno-octulosonic acid transferase | CMP-3-deoxy-D-manno-octulosonate + KDO-lipid IV(A) <-> CMP + H+ + KDO(2)-lipid IV(A) | cytoplasm | 2.4.99.13 | g.31988.CDS.3270 | -
Endotoxin Synthesis (lauroyl transferase) | Dodecanoyl-ACP (n-C12:0ACP) + KDO(2)-lipid IV(A) -> acyl carrier protein + KDO(2)-lipid IV(A) with laurate | cytoplasm | 2.3.1.- | g.31988.CDS.409 | -
Endotoxin Synthesis (myristoyl transferase) | KDO(2)-lipid IV(A) with laurate + Myristoyl-ACP (n-C14:0ACP) -> acyl carrier protein + KDO(2)-lipid (A) | cytoplasm | 2.3.1.- | g.31988.CDS.2272 | -
heptosyltransferase I (LPS core synthesis) | ADP-L-glycero-D-manno-heptose + KDO(2)-lipid (A) -> ADP + H+ + heptosyl-kdo2-lipidA | cytoplasm | 2.4.1.- | g.31988.CDS.3258 | -
heptosyltransferase II (LPS core synthesis) | ADP-L-glycero-D-manno-heptose + heptosyl-kdo2-lipidA -> ADP + H+ + heptosyl-heptosyl-kdo2-lipidA | cytoplasm | 2.4.1.- | g.31988.CDS.3194 | -
LPS heptose kinase I (LPS core synthesis) | ATP + heptosyl-heptosyl-kdo2-lipidA -> ADP + H+ + phospho-heptosyl-heptosyl-kdo2-lipidA | cytoplasm | 2.7.1.166 | - | -
heptosyltransferase III (LPS core synthesis) | ADP-L-glycero-D-manno-heptose + phospho-heptosyl-heptosyl-kdo2-lipidA -> ADP + H+ + heptosyl-phospho-heptosyl-heptosyl-kdo2-lipidA | cytoplasm | 2.4.1.- | g.31988.CDS.3145 | -
LPS heptose kinase II (LPS core synthesis) | ATP + heptosyl-phospho-heptosyl-heptosyl-kdo2-lipidA -> ADP + H+ + phospho-heptosyl-phospho-heptosyl-heptosyl-kdo2-lipidA | cytoplasm | 2.7.1.167 | - | -
3-deoxy-D-manno-octulosonic acid transferase III (LPS core biosynthesis) | CMP-3-deoxy-D-manno-octulosonate + phospho-heptosyl-phospho-heptosyl-heptosyl-kdo2-lipidA -> CMP + H+ + kdo-phospho-heptosyl-phospho-heptosyl-heptosyl-kdo2-lipidA | cytoplasm | 2.4.99.12 | - | -
rhamnosyltransferase I (LPS core biosynthesis) | dTDP-L-rhamnose + kdo-phospho-heptosyl-phospho-heptosyl-heptosyl-kdo2-lipidA -> dTDP + H+ + inner core oligosaccharide lipid A (E coli) | cytoplasm | 2.4.1.- | - | -
glucosyltransferase I (LPS core synthesis) | inner core oligosaccharide lipid A (E coli) + UDPglucose -> glucosyl-inner core oligosaccharide lipid A + H+ + UDP | cytoplasm | 2.4.1.- | g.31988.CDS.3096 | -
galactosyltransferase I (LPS core synthesis) | glucosyl-inner core oligosaccharide lipid A + UDPglucose -> galactosyl-glucosyl-inner core oligosaccharide lipid A + H+ + UDP | cytoplasm | 2.4.1.- | - | -
glucosyltransferase II (LPS core synthesis) | galactosyl-glucosyl-inner core oligosaccharide lipid A + UDPglucose -> glucosyl-galactosyl-glucosyl-inner core oligosaccharide lipid A + H+ + UDP | cytoplasm | 2.4.1.- | - | -
glucosyltransferase III (LPS core synthesis) | glucosyl-galactosyl-glucosyl-inner core oligosaccharide lipid A + UDPglucose -> glucosyl-glucosyl-galactosyl-glucosyl-inner core oligosaccharide lipid A + H+ + UDP | cytoplasm | 2.4.1.- | - | -
heptosyltransferase IV (LPS core synthesis) | ADP-L-glycero-D-manno-heptose + glucosyl-glucosyl-galactosyl-glucosyl-inner core oligosaccharide lipid A -> ADP + core oligosaccharide lipid A + H+ | cytoplasm | 2.4.1.56 | - | -
3-deoxy-D-manno-octulosonic acid transferase | CMP-3-deoxy-D-manno-octulosonate + 2,3,23-Tetrakis(beta-hydroxymyristoyl)-D-glucosaminyl-1,6-beta-D-glucosamine 1,4-bisphosphate -> CMP + H+ + KDO-lipid IV(A) | cytoplasm | 2.4.99.12 | g.31988.CDS.3270 | -
sedoheptulose 7-phosphate isomerase (reversible) | Sedoheptulose 7-phosphate <-> D-Glycero-D-manno-heptose 7-phosphate | cytoplasm | 5.3.1.- | - | -
D-glycero-D-manno-heptose 7-phosphate kinase | ATP + D-Glycero-D-manno-heptose 7-phosphate -> ADP + D-Glycero-D-manno-heptose 1,7-bisphosphate + H+ | cytoplasm | 2.7.1.167, 2.7.7.70 | - | -
D-glycero-D-manno-heptose 1,7-bisphosphate phosphatase | D-Glycero-D-manno-heptose 1,7-bisphosphate + H2O -> D-Glycero-D-manno-heptose 1-phosphate + phosphate | cytoplasm | 3.1.3.82, 3.1.3.83 | g.31988.CDS.2548 | -
D-glycero-D-manno-hepose 1-phosphate adenyltransferase | ATP + D-Glycero-D-manno-heptose 1-phosphate + H+ -> ADP-D-glycero-D-manno-heptose + Diphosphate | cytoplasm | 2.7.1.167, 2.7.7.70 | - | -
ADP-D-glycero-D-manno-heptose epimerase | ADP-D-glycero-D-manno-heptose -> ADP-L-glycero-D-manno-heptose | cytoplasm | 5.1.3.20 | g.31988.CDS.3011 | -
dTDP-4-dehydrorhamnose reductase, reversible | dTDP-4-dehydro-6-deoxy-L-mannose(2-) + H+ + NADPH <-> dTDP-L-rhamnose + NADP+ | cytoplasm | 1.1.1.133 | g.31988.CDS.1052 or g.31988.CDS.1052 | -
UDP-3-O-acetylglucosamine deacetylase | H2O + UDP-3-O-(3-hydroxytetradecanoyl)-N-acetylglucosamine -> Acetate + UDP-3-O-(3-hydroxytetradecanoyl)-D-glucosamine | cytoplasm | 3.5.1.108 | g.31988.CDS.1512 | -
UDP-3-O-(3-hydroxymyristoyl)glucosamine acyltransferase | (R)-3-Hydroxytetradecanoyl-[acyl-carrier protein] + UDP-3-O-(3-hydroxytetradecanoyl)-D-glucosamine -> acyl carrier protein + H+ + UDP-2,3-bis(3-hydroxytetradecanoyl)glucosamine | cytoplasm | 2.3.1.191 | g.31988.CDS.2457 | -
Lipid A disaccaride synthase | 2,3-Bis(3-hydroxytetradecanoyl)-beta-D-glucosaminyl 1-phosphate + UDP-2,3-bis(3-hydroxytetradecanoyl)glucosamine -> H+ + Lipid A Disaccharide + UDP | cytoplasm | 2.4.1.182 | g.31988.CDS.2696 | -
Tetraacyldisaccharide 4kinase | ATP + Lipid A Disaccharide -> ADP + H+ + 2,3,23-Tetrakis(beta-hydroxymyristoyl)-D-glucosaminyl-1,6-beta-D-glucosamine 1,4-bisphosphate | cytoplasm | 2.7.1.130 | g.31988.CDS.541 | -
UDP-sugar hydrolase | H2O + UDP-2,3-bis(3-hydroxytetradecanoyl)glucosamine -> 2 H+ + 2,3-Bis(3-hydroxytetradecanoyl)-beta-D-glucosaminyl 1-phosphate + UMP | cytoplasm | 3.6.1.45 | g.31988.CDS.68 | -

Subsystem: Lipopolysaccharide biosynthesis